A KEGG organism pathway
Organism: Actinoplanes sp. SE50/110 (Prokaryotes > Bacteria > Actinomycetota > Actinoplanes)
Derived from the reference map by orthology, which does not show that the pathway is active here.

## Reaction sequence 1 (genes listed for only part of it)
1) Geranylgeranyl diphosphate => Prephytoene diphosphate. 2 Geranylgeranyl diphosphate <=> Diphosphate + Prephytoene diphosphate (R02065, EC 2.5.1.32). Catalysed by 15-cis-phytoene synthase: crtI (ACPL_256).
2) Prephytoene diphosphate => 15-cis-Phytoene. Prephytoene diphosphate <=> Diphosphate + 15-cis-Phytoene (R04218, EC 2.5.1.32). Catalysed by 15-cis-phytoene synthase: crtI.
3) 15-cis-Phytoene => 15,9'-dicis-Phytofluene. Reaction R09653. No gene is listed for this step.
4) 15,9'-dicis-Phytofluene => 9,15,9'-tricis-zeta-Carotene. Reaction R09654. No gene is listed for this step.
5) 9,15,9'-tricis-zeta-Carotene => 9,9'-dicis-zeta-Carotene. Reaction R09655. No gene is listed for this step.
6) 9,9'-dicis-zeta-Carotene => 7,9,9'-tricis-Neurosporene. Reaction R09656. No gene is listed for this step.
7) 7,9,9'-tricis-Neurosporene => 7,9,7',9'-tetracis-Lycopene. Reaction R09658. No gene is listed for this step.
8) 7,9,7',9'-tetracis-Lycopene => Lycopene. Reaction R07512. No gene is listed for this step.
9) From the product of step 2: 15-cis-Phytoene => all-trans-Phytofluene. 15-cis-Phytoene + Acceptor <=> all-trans-Phytofluene + Reduced acceptor (R09692, EC 1.3.99.28, 1.3.99.29, 1.3.99.31). Catalysed by phytoene desaturase: crtI (ACPL_254).
10) all-trans-Phytofluene => all-trans-zeta-Carotene. all-trans-Phytofluene + Acceptor <=> all-trans-zeta-Carotene + Reduced acceptor (R04787, EC 1.3.99.28, 1.3.99.29, 1.3.99.31). Catalysed by phytoene desaturase: crtI.
11) all-trans-zeta-Carotene => all-trans-Neurosporene. all-trans-zeta-Carotene + Reduced acceptor + Oxygen <=> all-trans-Neurosporene + 2 H2O + Acceptor (R04798, EC 1.3.99.26, 1.3.99.28, 1.3.99.31). Catalysed by phytoene desaturase: crtI.
12) all-trans-Neurosporene => Lycopene. all-trans-Neurosporene + Reduced acceptor + Oxygen <=> Lycopene + Acceptor + 2 H2O (R04800, EC 1.3.99.26, 1.3.99.31). Catalysed by phytoene desaturase: crtI.

## Further reactions
* Prephytoene diphosphate => 15-cis-Phytoene. Prephytoene diphosphate <=> all-trans-Phytoene + Diphosphate (R07270, EC 2.5.1.32). Catalysed by 15-cis-phytoene synthase: crtI.

## Compounds on the reference map, across all species
Geranylgeranyl diphosphate; trans,trans-Farnesyl diphosphate; beta-Carotene; Prephytoene diphosphate; Presqualene diphosphate; all-trans-Phytoene; all-trans-Phytofluene; 15-cis-Phytoene; all-trans-zeta-Carotene; all-trans-Neurosporene; Lycopene; alpha-Carotene; beta-Zeacarotene; gamma-Carotene; Abscisate; Zeaxanthin; Antheraxanthin; Astaxanthin; Canthaxanthin; Capsanthin; Capsorubin; delta-Carotene; Zeinoxanthin; beta-Cryptoxanthin; Echinenone; Lutein; Neoxanthin; Neurosporaxanthin; Torulene; Violaxanthin; Strigol; Phaseic acid; 9'-cis-Neoxanthin; 9-cis-Violaxanthin; Xanthoxin; Xanthoxic acid; Abscisic aldehyde; Abscisic alcohol; 8'-Hydroxyabscisate; 9,9'-dicis-zeta-Carotene; 7,9,7',9'-tetracis-Lycopene; 1'-Hydroxy-gamma-carotene; 1'-Hydroxytorulene; 1'-Hydroxy-gamma-carotene glucoside; 1'-Hydroxy-gamma-carotene glucoside ester; 3,4-Dehydrolycopene; 3,4-Dehydrorhodopin; Anhydrorhodovibrin; Rhodovibrin; Hydroxyspirilloxanthin; Spirilloxanthin; 2-Ketospirilloxanthin; 2,2'-Diketospirilloxanthin; 3,4-Dihydroanhydrorhodovibrin; 3',4'-Dihydrorhodovibrin; 3,4,3',4'-Tetrahydrospirilloxanthin; Chloroxanthin; 3,4-Dihydrospheroidene; Demethylspheroidene; Spheroidene; Hydroxyspheroidene; Spheroidenone; Hydroxyspheroidenone; Chlorobactene; Hydroxychlorobactene; Hydroxychlorobactene glucoside; Hydroxychlorobactene glucoside ester; (2'S)-Deoxymyxol 2'-(2,4-di-O-methyl-alpha-L-fucoside); (3R,2'S)-Myxol 2'-(2,4-di-O-methyl-alpha-L-fucoside); (2'S)-Deoxymyxol 2'-alpha-L-fucoside; (3R,2'S)-Myxol 2'-alpha-L-fucoside; (3S,2'S)-4-Ketomyxol 2'-alpha-L-fucoside; Isorenieratene; 3'-Hydroxyechinenone; 3-Hydroxyechinenone; Phoenicoxanthin; Adonixanthin; Zeaxanthin diglucoside; Abscisic acid glucose ester; Dihydrophaseic acid; alpha-Cryptoxanthin; Thermocryptoxanthin; Thermozeaxanthin; Thermobiszeaxanthin; 4,4'-Diapophytoene; 4,4'-Diaponeurosporene; 4,4'-Diaponeurosporenic acid; Glucosyl-4,4'-diaponeurosporenoate; Staphyloxanthin; Rhodopinal; Rhodopinal glucoside; (2S,2'S)-Oscillol; (2S,2'S)-Oscillol 2,2'-di(alpha-L-fucoside); epsilon-Carotene; R.g.-Keto I; R.g.-Keto III; Thiothece-474; Okenone; Caloxanthin; Nostoxanthin; 7,8-Dihydro-beta-carotene; beta-Isorenieratene; Astaxanthin diester; Strigolactone ABC-rings; 5-Deoxystrigol; 7,9,9'-tricis-Neurosporene; 9,15,9'-tricis-zeta-Carotene; 15,9'-dicis-Phytofluene; 1-Hydroxy-1,2-dihydrolycopene; 4,4'-Diapolycopene; 4,4'-Diapolycopenedial; 4,4'-Diaponeurosporen-4-al; 4'-Apo-beta,psi-caroten-4'-al; 9-cis-beta-Carotene; 9-cis-10'-Apo-beta-carotenal; Carlactone; 4,4'-Diapolycopene-4,4'-dioate; Dihydroisopentenyldehydrorhodopin; Isopentenyldehydrorhodopin; Dihydrobisanhydrobacterioruberin; 1'-Hydroxy-1',2'-dihydro-beta,psi-caroten-4'-one; Bisanhydrobacterioruberin; Monoanhydrobacterioruberin; Bacterioruberin; Sorgomol; (11R)-Carlactonoic acid; (11R)-Methyl carlactonoate; (11R)-Hydroxymethyl carlactonoate

The pathway described above: Carotenoid biosynthesis - Actinoplanes sp. SE50/110
KEGG pathway ase00906
Class: Metabolism > Metabolism of terpenoids and polyketides

## Modules complete in this genome
* Lycopene biosynthesis, geranylgeranyl-PP => lycopene (M00097)

## Related pathways
* Terpenoid backbone biosynthesis
